Methionine metabolism in Komagataella phaffii GS115
Subsystem of P. pastoris model iMT1026 v3 (27410/group-assignment-2021-group-8-malonic-acid-in-k-phaffii), a genome-scale metabolic model of Komagataella phaffii GS115. It holds 5 reactions and 2 genes.

reaction | equation | compartment | EC | gene rule | PMID
SHSL4r: O-succinylhomoserine lyase (elimination), reversible | H2O + O-Succinyl-L-homoserine <-> H+ + Ammonium + Succinate + 2-Oxobutanoate | cytosol | 4.2.99.9 | - | -
AHSERL2: O-acetylhomoserine (thiol)-lyase | Hydrogen sulfide + O-Acetyl-L-homoserine -> H+ + L-Homocysteine + Acetate | cytosol | 2.5.1.49 | PAS_chr4_0330 | -
HSERTAm: homoserine O-trans-acetylase | Acetyl-CoA + L-Homoserine <-> CoA + O-Acetyl-L-homoserine | mitochondria | 2.3.1.31 | PAS_chr2-1_0383 | -
MTAN: methylthioadenosine nucleosidase | H2O + 5-Methylthioadenosine -> Adenine + 5-Methylthio-D-ribose | cytosol | 3.2.2.9 | - | -
MTRK: 5-methylthioribose kinase | ATP + 5-Methylthio-D-ribose <-> H+ + ADP + 5-Methylthio-5-deoxy-D-ribose 1-phosphate | cytosol | 2.7.1.100 | - | -